blankName (saracardoso/Metabolic_Models): ROS detoxification
Organism: Homo sapiens
10 reactions and 4 genes.

1. MAR03960, EC 1.15.1.1
   2 H+ + 2 O2- -> H2O2 + O2  (cytosol)
   Genes: SOD3 or SOD2 or SOD1
   Evidence: PMID 17603022, 6240978, 7876265 Closed in the default model.

2. MAR03980, EC 1.11.1.6
   2 H2O2 -> 2 H2O + O2  (cytosol)
   Genes: CAT
   Evidence: PMID 12054464, 1657986

3. MAR03982, EC 1.11.1.6
   2 H2O2 -> 2 H2O + O2  (mitochondria)
   Genes: CAT
   Evidence: PMID 12054464, 1657986

4. MAR04767, EC 2.4.1.95
   bilirubin + bilirubin-bisglucuronoside -> 2 bilirubin-monoglucuronoside  (endoplasmic reticulum)

5. MAR06608
   hydroxide -> hydroxyl radical  (cytosol) Closed in the default model.

6. MAR08409, EC 1.15.1.1
   2 H+ + 2 O2- -> H2O2 + O2  (extracellular)
   Genes: SOD3 Closed in the default model.

7. MAR08410, EC 1.15.1.1
   2 H+ + 2 O2- -> H2O2 + O2  (mitochondria)
   Genes: SOD2

8. MAR08413, EC 1.15.1.1
   2 H+ + 2 O2- -> H2O2 + O2  (nucleus)
   Genes: SOD1

9. MAR08415, EC 1.15.1.1
   2 H+ + 2 O2- -> H2O2 + O2  (peroxisome)
   Genes: SOD1

10. Catalase
   2 H2O2 -> 2 H2O + O2  (endoplasmic reticulum)

Genes: SOD3, SOD2, SOD1, CAT